Murein Recycling in Escherichia coli str. K-12 substr. MG1655
Subsystem of pMeOH (Rodri-rf/Metabolic_engineering_weird_tests), a genome-scale metabolic model of Escherichia coli str. K-12 substr. MG1655. It holds 38 reactions and 40 genes.
The model file names no subsystems; reactions are grouped by the subsystem or pathway that their identifiers have in BiGG, VMH, KEGG or MetaCyc, so a group may be only a fragment of its pathway.

reaction | equation | compartment | EC | gene rule | PMID
ALAALAD: D-alanine-D-alanine dipeptidase | D-Alanyl-D-alanine + H2O → 2 D-Alanine | cytosol | 3.4.13.22 | ddpX | -
MDDEP3pp: Murein D,D-endopeptidase (murein5px4p) (periplasm) | H2O + Two disacharide linked murein units, pentapeptide crosslinked tetrapeptide (A2pm->D-ala) (middle of chain) → Two linked disacharide pentapeptide and tetrapeptide murein units (uncrosslinked, middle of chain) | periplasm | - | dacB or mepA or pbpG or mepS or ampH or mepH or mepM | -
MDDEP4pp: Murein D,D-endopeptidase (murein4px4px4p) (periplasm) | H2O + Three disacharide linked murein units (tetrapeptide crosslinked tetrapeptide (A2pm->D-ala) & tetrapeptide corsslinked tetrapeptide (A2pm->D-ala)) (middle of chain) → Three disacharide linked murein units (tetrapeptide crosslinked tetrapeptide (A2pm->D-ala), one uncrosslinked tetrapaptide) (middle of chain) | periplasm | - | dacB or mepA or pbpG or ampH or mepS or mepH or mepM | -
MLTGY4pp: Murein lytic transglycosylase (murein4px4p4p) (periplasm) | Three disacharide linked murein units (tetrapeptide crosslinked tetrapeptide (A2pm->D-ala), one uncrosslinked tetrapaptide) (middle of chain) → N-Acetyl-D-glucosamine(anhydrous)N-Acetylmuramyl-tetrapeptide + Two disacharide linked murein units, tetrapeptide corsslinked tetrapeptide (A2pm->D-ala) (middle of chain) | periplasm | - | slt or mltA or mltB or emtA or mltC or mltF or mltD or mltG | -
AGM4Pt2pp: GlcNAc-anhMurNAc tetrapeptide transport in via proton symport (periplasm) | N-Acetyl-D-glucosamine(anhydrous)N-Acetylmuramyl-tetrapeptide [periplasm] + H+ [periplasm] → N-Acetyl-D-glucosamine(anhydrous)N-Acetylmuramyl-tetrapeptide [cytosol] + H+ [cytosol] | several | - | ampG | -
AGM4PA: N-Acetyl-D-glucosamine(anhydrous)N-Acetylmuramyl-tetrapeptide amidase | N-Acetyl-D-glucosamine(anhydrous)N-Acetylmuramyl-tetrapeptide + H2O → L-alanine-D-glutamate-meso-2,6-diaminoheptanedioate-D-alanine + N-Acetyl-D-glucosamine(anhydrous)N-Acetylmuramic acid | cytosol | - | ampD | -
4PCP: Tetrapeptide L,D-carboxypeptidase | L-alanine-D-glutamate-meso-2,6-diaminoheptanedioate-D-alanine + H2O → L-alanine-D-glutamate-meso-2,6-diaminoheptanedioate + D-Alanine | cytosol | - | ldcA | -
LADGMDH: L-alanyl-gamma-D-glutamyl-meso-diaminopimelate hydrolase | L-alanine-D-glutamate-meso-2,6-diaminoheptanedioate + H2O → Meso-2,6-Diaminoheptanedioate + L-alanine-D-glutamate | cytosol | - | mpaA | -
ALAGLUE: L-alanyl-gamma-glutamate epimerase | L-alanine-D-glutamate ⇌ L-alanine-L-glutamate | cytosol | 5.1.1.20 | ycjG | -
LALGP: L-alanyl-gamma-L-glutamate peptidase | L-alanine-L-glutamate + H2O → L-Alanine + L-Glutamate | cytosol | 3.4.13.18 | pepD | -
UM3PL: UDP-N-acetylmuramate:L-alanyl-gamma-D-glutamyl-meso-diaminopimelate ligase | L-alanine-D-glutamate-meso-2,6-diaminoheptanedioate + ATP + UDP-N-acetylmuramate → ADP + H+ + Phosphate + UDP-N-acetylmuramoyl-L-alanyl-D-gamma-glutamyl-meso-2,6-diaminopimelate | cytosol | - | mpl | -
UM4PL: UDP-N-acetylmuramate:L-alanyl-gamma-D-glutamyl-meso-diaminopimelate-D-alanine ligase | L-alanine-D-glutamate-meso-2,6-diaminoheptanedioate-D-alanine + ATP + UDP-N-acetylmuramate → ADP + H+ + Phosphate + UDP-N-acetylmuramoyl-L-alanyl-D-gamma-glutamyl-meso-2,6-diaminopimelate-D-alanine | cytosol | - | mpl | -
UM4PCP: UDP-N-acetylmuramoyl-L-alanyl-D-gamma-glutamyl-meso-2,6-diaminopimelate-D-alanine L,D-carboxypeptidase | H2O + UDP-N-acetylmuramoyl-L-alanyl-D-gamma-glutamyl-meso-2,6-diaminopimelate-D-alanine → D-Alanine + UDP-N-acetylmuramoyl-L-alanyl-D-gamma-glutamyl-meso-2,6-diaminopimelate | cytosol | - | ldcA | -
AGMH: N-Acetyl-D-glucosamine(anhydrous)N-Acetylmuramyl beta -1,4-N-acetylglucosaminidase | N-Acetyl-D-glucosamine(anhydrous)N-Acetylmuramic acid + H2O → N-Acetyl-D-glucosamine + 1,6-anhydrous-N-Acetylmuramate | cytosol | - | nagZ | -
ACGAMK: N-acetylglucosamine kinase | N-Acetyl-D-glucosamine + ATP → N-Acetyl-D-glucosamine 6-phosphate + ADP + H+ | cytosol | 2.7.1.59 | nagK | -
ANHMK: 1,6-anhydrous-N-Acetylmuramate kinase | 1,6-anhydrous-N-Acetylmuramate + ATP + H2O → N-acetylmuramate 6-phosphate + ADP + H+ | cytosol | - | anmK | -
AGM4PCP: N-Acetyl-D-glucosamine(anhydrous)N-Acetylmuramyl-tetrapeptide L,D-carboxypeptidase | N-Acetyl-D-glucosamine(anhydrous)N-Acetylmuramyl-tetrapeptide + H2O → D-Alanine + N-Acetyl-D-glucosamine(anhydrous)N-Acetylmuramyl-tripeptide | cytosol | - | ldcA | -
AGM3PA: N-Acetyl-D-glucosamine(anhydrous)N-Acetylmuramyl-tripeptide amidase | N-Acetyl-D-glucosamine(anhydrous)N-Acetylmuramyl-tripeptide + H2O → L-alanine-D-glutamate-meso-2,6-diaminoheptanedioate + N-Acetyl-D-glucosamine(anhydrous)N-Acetylmuramic acid | cytosol | - | ampD | -
AGM3PH: N-Acetyl-D-glucosamine(anhydrous)N-Acetylmuramyl-tripeptide beta -1,4-N-acetylglucosaminidase | N-Acetyl-D-glucosamine(anhydrous)N-Acetylmuramyl-tripeptide + H2O → N-Acetyl-D-glucosamine + 1,6-anhydrous-N-Acetylmuramyl-tripeptide | cytosol | - | nagZ | -
AM3PA: Anhydrous-N-Acetylmuramyl-tripeptide amidase | 1,6-anhydrous-N-Acetylmuramyl-tripeptide + H2O → L-alanine-D-glutamate-meso-2,6-diaminoheptanedioate + 1,6-anhydrous-N-Acetylmuramate | cytosol | - | ampD | -
AGM4PH: N-Acetyl-D-glucosamine(anhydrous)N-Acetylmuramyl-tetrapeptide beta -1,4-N-acetylglucosaminidase | N-Acetyl-D-glucosamine(anhydrous)N-Acetylmuramyl-tetrapeptide + H2O → N-Acetyl-D-glucosamine + 1,6-anhydrous-N-Acetylmuramyl-tetrapeptide | cytosol | - | nagZ | -
AM4PCP: Anhydrous-N-Acetylmuramyl-tetrapeptide L,D-carboxypeptidase | 1,6-anhydrous-N-Acetylmuramyl-tetrapeptide + H2O → D-Alanine + 1,6-anhydrous-N-Acetylmuramyl-tripeptide | cytosol | - | ldcA | -
AM4PA: Anhydrous-N-Acetylmuramyl-tetrapeptide amidase | 1,6-anhydrous-N-Acetylmuramyl-tetrapeptide + H2O → L-alanine-D-glutamate-meso-2,6-diaminoheptanedioate-D-alanine + 1,6-anhydrous-N-Acetylmuramate | cytosol | - | ampD | -
AGM4PApp: N-Acetyl-D-glucosamine(anhydrous)N-Acetylmuramyl-tetrapeptide amidase (periplasm) | N-Acetyl-D-glucosamine(anhydrous)N-Acetylmuramyl-tetrapeptide + H2O → L-alanine-D-glutamate-meso-2,6-diaminoheptanedioate-D-alanine + N-Acetyl-D-glucosamine(anhydrous)N-Acetylmuramic acid | periplasm | - | amiC or amiB or amiA or amiD | -
4PEPTabcpp: Tetrapeptide (LalaDgluMdapDala) transport via ABC system (periplasm) | L-alanine-D-glutamate-meso-2,6-diaminoheptanedioate-D-alanine [periplasm] + ATP [cytosol] + H2O [cytosol] → L-alanine-D-glutamate-meso-2,6-diaminoheptanedioate-D-alanine [cytosol] + ADP [cytosol] + H+ [cytosol] + Phosphate [cytosol] | several | - | (oppA and oppF and oppB and oppC and oppD) or (yejA and yejF and yejB and yejE) | -
4PCPpp: Tetrapeptide L,D-carboxypeptidase (periplasm) | L-alanine-D-glutamate-meso-2,6-diaminoheptanedioate-D-alanine + H2O → L-alanine-D-glutamate-meso-2,6-diaminoheptanedioate + D-Alanine | periplasm | - | mepS | -
3PEPTabcpp: Tripeptide (LalaDgluMdap) transport via ABC system (periplasm) | L-alanine-D-glutamate-meso-2,6-diaminoheptanedioate [periplasm] + ATP [cytosol] + H2O [cytosol] → L-alanine-D-glutamate-meso-2,6-diaminoheptanedioate [cytosol] + ADP [cytosol] + H+ [cytosol] + Phosphate [cytosol] | several | - | (oppC and oppF and oppB and mppA and oppD) or (yejA and yejF and yejB and yejE) or (oppC and oppF and oppD and oppB and oppA) | -
AGMt2pp: GlcNAc-anhMurNAc transport in via proton symport (periplasm) | N-Acetyl-D-glucosamine(anhydrous)N-Acetylmuramic acid [periplasm] + H+ [periplasm] → N-Acetyl-D-glucosamine(anhydrous)N-Acetylmuramic acid [cytosol] + H+ [cytosol] | several | - | ampG | -
AGM4PCPpp: N-Acetyl-D-glucosamine(anhydrous)N-Acetylmuramyl-tetrapeptide L,D-carboxypeptidase (periplasmic) | N-Acetyl-D-glucosamine(anhydrous)N-Acetylmuramyl-tetrapeptide + H2O → D-Alanine + N-Acetyl-D-glucosamine(anhydrous)N-Acetylmuramyl-tripeptide | periplasm | - | mepS | -
AGM3Pt2pp: GlcNAc-anhMurNAc tripeptide transport in via proton symport (periplasm) | N-Acetyl-D-glucosamine(anhydrous)N-Acetylmuramyl-tripeptide [periplasm] + H+ [periplasm] → N-Acetyl-D-glucosamine(anhydrous)N-Acetylmuramyl-tripeptide [cytosol] + H+ [cytosol] | several | - | ampG | -
AGM3PApp: N-Acetyl-D-glucosamine(anhydrous)N-Acetylmuramyl-tripeptide amidase (periplasm) | N-Acetyl-D-glucosamine(anhydrous)N-Acetylmuramyl-tripeptide + H2O → L-alanine-D-glutamate-meso-2,6-diaminoheptanedioate + N-Acetyl-D-glucosamine(anhydrous)N-Acetylmuramic acid | periplasm | - | amiB or amiA or amiC or amiD | -
MDDEP1pp: Murein D,D-endopeptidase (murein4px4p) (periplasm) | H2O + Two disacharide linked murein units, tetrapeptide corsslinked tetrapeptide (A2pm->D-ala) (middle of chain) → Two linked disacharide tetrapeptide murein units (uncrosslinked, middle of chain) | periplasm | - | dacB or mepA or pbpG or mepH or mepM or mepS or ampH | -
MLTGY1pp: Murein lytic transglycosylase (murein4p4p) (periplasm) | Two linked disacharide tetrapeptide murein units (uncrosslinked, middle of chain) → 2 N-Acetyl-D-glucosamine(anhydrous)N-Acetylmuramyl-tetrapeptide | periplasm | - | mltC or slt or mltA or mltB or emtA or mltF or mltD or mltG | -
MDDEP2pp: Murein D,D-endopeptidase (murein3px4p) (periplasm) | H2O + Two disacharide linked murein units, tripeptide crosslinked tetrapeptide (A2pm->D-ala) (middle of chain) → Two linked disacharide tetrapeptide and tripeptide murein units (uncrosslinked, middle of chain) | periplasm | - | dacB or mepA or pbpG or mepH or mepM or mepS or ampH | -
MLTGY2pp: Murein lytic transglycosylase (murein4p3p) (periplasm) | Two linked disacharide tetrapeptide and tripeptide murein units (uncrosslinked, middle of chain) → N-Acetyl-D-glucosamine(anhydrous)N-Acetylmuramyl-tripeptide + N-Acetyl-D-glucosamine(anhydrous)N-Acetylmuramyl-tetrapeptide | periplasm | - | mltC or slt or mltA or mltB or emtA or mltF or mltD or mltG | -
MLDEP1pp: Murein L,D-endopeptidase (murein3px3p) (periplasm) | H2O + Two disacharide linked murein units, tripeptide crosslinked tripeptide (A2pm->A2pm) (middle of chain) → Two linked disacharide tripeptide murein units (uncrosslinked, middle of chain) | periplasm | - | mepA | -
MLTGY3pp: Murein lytic transglycosylase (murein3p3p) (periplasm) | Two linked disacharide tripeptide murein units (uncrosslinked, middle of chain) → 2 N-Acetyl-D-glucosamine(anhydrous)N-Acetylmuramyl-tripeptide | periplasm | - | slt or mltA or mltB or emtA or mltC or mltF or mltD or mltG | -
MLDEP2pp: Murein L,D-endopeptidase (murein5px3p) (periplasm) | H2O + Two disacharide linked murein units, pentapeptide corsslinked tripeptide (A2pm->A2pm) (middle of chain) → Two linked disacharide pentapeptide and tripeptide murein units (uncrosslinked, middle of chain) | periplasm | - | mepA | -